AGORA2 Escherichia coli KTE155: Nucleotide salvage pathway
Organism: Escherichia coli KTE155
4 reactions and 6 genes.

- Adenine + 5-Phospho-alpha-D-ribose 1-diphosphate → AMP + Diphosphate in the cytosol. Adenine Phosphoribosyltransferase (EC 2.4.2.7, 2.4.2.8), encoded by A319_RS17215 or WP_000127356.1.
- Guanine + 5-Phospho-alpha-D-ribose 1-diphosphate → GMP + Diphosphate in the cytosol. Guanine Phosphoribosyltransferase (EC 2.4.2.22, 2.4.2.7, 2.4.2.8), encoded by A319_RS18725 or A319_RS18125.
- Hypoxanthine + 5-Phospho-alpha-D-ribose 1-diphosphate → IMP + Diphosphate in the cytosol. Hypoxanthine Phosphoribosyltransferase (Hypoxanthine) (EC 2.4.2.8), encoded by A319_RS18725.
- 5-Phospho-alpha-D-ribose 1-diphosphate + uracil → Diphosphate + UMP in the cytosol. uracil phosphoribosyltransferase (EC 2.4.2.9), encoded by unknown gene and (WP_001295473.1 or A319_RS07460).

Genes: A319_RS17215, WP_000127356.1, A319_RS18725, A319_RS18125, WP_001295473.1, A319_RS07460